Valine, leucine, and isoleucine metabolism in Oxalobacter formigenes HC 1
Subsystem of EMBL GEMs Oxalobacter formigenes HC 1, a genome-scale metabolic model of Oxalobacter formigenes HC 1. It holds 15 reactions and 10 genes.
The model file names no subsystems; reactions are grouped by the subsystem or pathway that their identifiers have in BiGG, VMH, KEGG or MetaCyc, so a group may be only a fragment of its pathway.

1. Acetolactate synthase, EC 2.2.1.6
   H+ + 2 Pyruvate -> (S)-2-Acetolactate + CO2  (cytosol)
   Genes: ilvN [WP_005879188_1] and BRW83_RS11480 [WP_005879191_1]

2. Ketol-acid reductoisomerase (2,3-dihydroxy-3-methylbutanoate), EC 1.1.1.86
   (R)-2,3-Dihydroxy-3-methylbutanoate + Nicotinamide adenine dinucleotide phosphate <-> (S)-2-Acetolactate + H+ + Nicotinamide adenine dinucleotide phosphate - reduced  (cytosol)
   Genes: ilvC [WP_005879182_1]

3. Dihydroxy-acid dehydratase (2,3-dihydroxy-3-methylbutanoate), EC 4.2.1.9
   (R)-2,3-Dihydroxy-3-methylbutanoate -> 3-Methyl-2-oxobutanoate + H2O  (cytosol)
   Genes: ilvD [WP_005882665_1]

4. 2-isopropylmalate synthase, EC 2.3.3.13
   3-Methyl-2-oxobutanoate + Acetyl-CoA + H2O -> 3-Carboxy-3-hydroxy-4-methylpentanoate + Coenzyme A + H+  (cytosol)
   Genes: BRW83_RS11040 [WP_005879346_1]

5. 2-isopropylmalate hydratase, EC 4.2.1.33
   2-Isopropylmaleate + H2O <-> 3-Carboxy-3-hydroxy-4-methylpentanoate  (cytosol)
   Genes: leuC [WP_005881407_1] or (leuD [WP_005881405_1] and leuC [WP_005881407_1])

6. Valine transaminase, EC 2.6.1.6
   2-Oxoglutarate + L-Valine <-> 3-Methyl-2-oxobutanoate + L-Glutamate  (cytosol)
   Genes: WP_005881142.1

7. Isoleucine transaminase, EC 2.6.1.42
   2-Oxoglutarate + L-Isoleucine <-> (S)-3-Methyl-2-oxopentanoate + L-Glutamate  (cytosol)
   Genes: WP_005881142.1

8. Leucine transaminase (irreversible), EC 2.6.1.67
   4-Methyl-2-oxopentanoate + L-Glutamate -> 2-Oxoglutarate + L-Leucine  (cytosol)
   Genes: WP_005881142.1

9. 3-isopropylmalate dehydrogenase, EC 1.1.1.85
   3-Carboxy-2-hydroxy-4-methylpentanoate + Nicotinamide adenine dinucleotide -> 3-Carboxy-4-methyl-2-oxopentanoate + H+ + Nicotinamide adenine dinucleotide - reduced  (cytosol)
   Genes: leuB [WP_036603938_1]

10. 2-Oxo-4-methyl-3-carboxypentanoate decarboxylation, EC 1.1.1.85
   3-Carboxy-4-methyl-2-oxopentanoate + H+ -> 4-Methyl-2-oxopentanoate + CO2  (cytosol)
   Genes: none (spontaneous)

11. 3-isopropylmalate dehydratase, EC 4.2.1.33
   3-Carboxy-2-hydroxy-4-methylpentanoate <-> 2-Isopropylmaleate + H2O  (cytosol)
   Genes: leuC [WP_005881407_1] or (leuD [WP_005881405_1] and leuC [WP_005881407_1])

12. L-threonine deaminase, EC 4.3.1.19
   L-Threonine -> 2-Oxobutanoate + Ammonium  (cytosol)
   Genes: ilvA [WP_036604117_1]

13. 2-aceto-2-hydroxybutanoate synthase, EC 2.2.1.6
   2-Oxobutanoate + H+ + Pyruvate -> (S)-2-Aceto-2-hydroxybutanoate + CO2  (cytosol)
   Genes: ilvN [WP_005879188_1] and BRW83_RS11480 [WP_005879191_1]

14. Ketol-acid reductoisomerase (2-Acetolactate), EC 1.1.1.86
   (S)-2-Aceto-2-hydroxybutanoate + H+ + Nicotinamide adenine dinucleotide phosphate - reduced <-> (R)-2,3-Dihydroxy-3-methylpentanoate + Nicotinamide adenine dinucleotide phosphate  (cytosol)
   Genes: ilvC [WP_005879182_1]

15. Dihydroxy-acid dehydratase (2,3-dihydroxy-3-methylpentanoate), EC 4.2.1.9
   (R)-2,3-Dihydroxy-3-methylpentanoate -> (S)-3-Methyl-2-oxopentanoate + H2O  (cytosol)
   Genes: ilvD [WP_005882665_1]

Genes: ilvN, BRW83_RS11480, ilvD, WP_005881142.1, leuB, leuC, leuD, BRW83_RS11040, ilvC, ilvA